# 2-Oxocarboxylic acid metabolism - Rickettsia rickettsii Hino
KEGG pathway rrn01210
Organism: Rickettsia rickettsii Hino (Prokaryotes > Bacteria > Alphaproteobacteria > Rickettsia)
Genes are placed on KEGG's reference pathway by orthology. The organism may not use every step.
Class: Pathway map

## Citrate cycle, first carbon oxidation, oxaloacetate => 2-oxoglutarate (module M00010, complete in this genome)
Step 1: Oxaloacetate + Acetyl-CoA => Citrate. Citrate + CoA <=> Acetyl-CoA + H2O + Oxaloacetate (R00351, EC 2.3.3.1). Catalysed by citrate synthase: gltA (RPJ_07185).
Step 2: Citrate => Isocitrate. Citrate <=> cis-Aconitate + H2O (R01325, EC 4.2.1.3). Catalysed by aconitate hydratase A / 2-methylisocitrate dehydratase: RPJ_06745. Then: Isocitrate <=> cis-Aconitate + H2O (R01900, EC 4.2.1.3). Catalysed by aconitate hydratase A / 2-methylisocitrate dehydratase: RPJ_06745. Alternatively: Citrate <=> Isocitrate (R01324, EC 4.2.1.3). Catalysed by aconitate hydratase A / 2-methylisocitrate dehydratase: RPJ_06745.
Step 3: Isocitrate => 2-Oxoglutarate. Isocitrate + NADP+ <=> Oxalosuccinate + NADPH + H+ (R01899, EC 1.1.1.42). Catalysed by isocitrate dehydrogenase: RPJ_01985. Then: Oxalosuccinate <=> 2-Oxoglutarate + CO2 (R00268, EC 1.1.1.42). Catalysed by isocitrate dehydrogenase: RPJ_01985. Alternatively: Isocitrate + NADP+ <=> 2-Oxoglutarate + CO2 + NADPH + H+ (R00267, EC 1.1.1.42). Catalysed by isocitrate dehydrogenase: RPJ_01985.

## Further reactions
3-Methyl-2-oxobutanoic acid <=> L-Valine. L-Valine + 2-Oxoglutarate <=> 3-Methyl-2-oxobutanoic acid + L-Glutamate (R01214, EC 2.6.1.42). Catalysed by branched-chain amino acid aminotransferase: RPJ_03310.
(S)-3-Methyl-2-oxopentanoic acid <=> L-Isoleucine. L-Isoleucine + 2-Oxoglutarate <=> (S)-3-Methyl-2-oxopentanoic acid + L-Glutamate (R02199, EC 2.6.1.42). Catalysed by branched-chain amino acid aminotransferase: RPJ_03310.
N-Acetyl-L-glutamate => N-Acetyl-L-glutamate 5-phosphate. ATP + N-Acetyl-L-glutamate <=> ADP + N-Acetyl-L-glutamate 5-phosphate (R02649, EC 2.7.2.8). Catalysed by acetylglutamate kinase: RPJ_00790.
L-Aspartate => 4-Phospho-L-aspartate. ATP + L-Aspartate <=> ADP + 4-Phospho-L-aspartate (R00480, EC 2.7.2.4). Catalysed by aspartate kinase: RPJ_06400.
4-Phospho-L-aspartate => L-Aspartate 4-semialdehyde. L-Aspartate 4-semialdehyde + Orthophosphate + NADP+ <=> 4-Phospho-L-aspartate + NADPH + H+ (R02291, EC 1.2.1.11). Catalysed by aspartate-semialdehyde dehydrogenase: RPJ_02400.
Links 2-Oxoglutarate + L-Phenylalanine and L-Glutamate + Phenylpyruvate. L-Phenylalanine + 2-Oxoglutarate <=> Phenylpyruvate + L-Glutamate (R00694, EC 2.6.1.1). Catalysed by aspartate aminotransferase: RPJ_00690.
Links 2-Oxoglutarate + L-Tyrosine and L-Glutamate + 3-(4-Hydroxyphenyl)pyruvate. L-Tyrosine + 2-Oxoglutarate <=> 3-(4-Hydroxyphenyl)pyruvate + L-Glutamate (R00734, EC 2.6.1.1). Catalysed by aspartate aminotransferase: RPJ_00690.
2-Oxoglutarate => Succinyl-CoA. 2-Oxoglutarate + CoA + NAD+ <=> Succinyl-CoA + CO2 + NADH + H+ (R08549, EC 1.2.1.105). Catalysed by 2-oxoglutarate dehydrogenase E1 component: sucA (RPJ_01285); dihydrolipoyl dehydrogenase: RPJ_04280, RPJ_06775; 2-oxoglutarate dehydrogenase E2 component (dihydrolipoamide succinyltransferase): RPJ_01275.
2-Oxoadipate => Glutaryl-CoA. 2-Oxoadipate + CoA + NAD+ <=> Glutaryl-CoA + CO2 + NADH + H+ (R01933, EC 1.2.1.-). Catalysed by dihydrolipoyl dehydrogenase: RPJ_04280, RPJ_06775; 2-oxoglutarate dehydrogenase E2 component (dihydrolipoamide succinyltransferase): RPJ_01275.
Pyruvate => Acetyl-CoA. Pyruvate + CoA + NAD+ <=> Acetyl-CoA + CO2 + NADH + H+ (R00209, EC 1.2.1.104). Catalysed by pyruvate dehydrogenase E1 component subunit alpha: RPJ_01950; pyruvate dehydrogenase E1 component subunit beta: RPJ_01955; dihydrolipoyl dehydrogenase: RPJ_04280, RPJ_06775; pyruvate dehydrogenase E2 component (dihydrolipoyllysine-residue acetyltransferase): RPJ_03875.
3-Methyl-2-oxobutanoic acid => 2-Methylpropanoyl-CoA. 3-Methyl-2-oxobutanoic acid + CoA + NAD+ <=> 2-Methylpropanoyl-CoA + CO2 + NADH + H+ (R01210, EC 1.2.1.25). Catalysed by dihydrolipoyl dehydrogenase: RPJ_04280, RPJ_06775.
2-Oxobutanoate <=> (S)-2-Aminobutanoate. (S)-2-Aminobutanoate + 2-Oxoglutarate <=> 2-Oxobutanoate + L-Glutamate (R10991, EC 2.6.1.42). Catalysed by branched-chain amino acid aminotransferase: RPJ_03310.
(S)-3-Methyl-2-oxopentanoic acid => (S)-2-Methylbutanoyl-CoA. (S)-3-Methyl-2-oxopentanoic acid + CoA + NAD+ <=> (S)-2-Methylbutanoyl-CoA + CO2 + NADH + H+ (R03171, EC 1.2.1.25). Catalysed by dihydrolipoyl dehydrogenase: RPJ_04280, RPJ_06775.
Oxaloacetate <=> L-Aspartate. L-Aspartate + 2-Oxoglutarate <=> Oxaloacetate + L-Glutamate (R00355, EC 2.6.1.1). Catalysed by aspartate aminotransferase: RPJ_00690.
4-Methyl-2-oxopentanoate <=> L-Leucine. L-Leucine + 2-Oxoglutarate <=> 4-Methyl-2-oxopentanoate + L-Glutamate (R01090, EC 2.6.1.42). Catalysed by branched-chain amino acid aminotransferase: RPJ_03310.
4-Methyl-2-oxopentanoate => 3-Methylbutanoyl-CoA. 4-Methyl-2-oxopentanoate + CoA + NAD+ <=> 3-Methylbutanoyl-CoA + CO2 + NADH + H+ (R01651, EC 1.2.1.25). Catalysed by dihydrolipoyl dehydrogenase: RPJ_04280, RPJ_06775.
Links 2-Oxo-5-methylthiopentanoic acid and Homomethionine. 2-Oxo-5-methylthiopentanoic acid + L-Amino acid <=> Homomethionine + 2-Oxo acid (R08622, EC 2.6.1.-). Catalysed by branched-chain amino acid aminotransferase: RPJ_03310.
Links 2-Oxo-6-methylthiohexanoic acid and Dihomomethionine. 2-Oxo-6-methylthiohexanoic acid + L-Amino acid <=> Dihomomethionine + 2-Oxo acid (R08626, EC 2.6.1.-). Catalysed by branched-chain amino acid aminotransferase: RPJ_03310.

## Modules complete in this genome
Citrate cycle, first carbon oxidation, oxaloacetate => 2-oxoglutarate (M00010)
Citrate cycle, second carbon oxidation, 2-oxoglutarate => oxaloacetate (M00011)
Pyruvate oxidation, pyruvate => acetyl-CoA (M00307)
